Naphthalene and anthracene degradation in Arabidopsis thaliana
Subsystem of AraGEM3 (AsaLap/PlantGEMs), a genome-scale metabolic model of Arabidopsis thaliana. It holds 5 reactions and 64 genes.

1. CYP78A8 (cytochrome P450, family 78, subfamily A, polypeptide 8); oxygen binding, EC 1.14.-.-
   Phenylboronic acid + Oxygen_c → Phenol + H2O_c  (cytosol)
   Genes: CYP78A8 [AT1G01190] or CYP86A4 [AT1G01600] or CYP77B1 [AT1G11600] or CYP71A18 [AT1G11610] or CYP71B28 [AT1G13090] or CYP71B29 [AT1G13100] or CYP78A5 [AT1G13710] or CYP71A12 [AT2G30750] or CYP71A13 [AT2G30770] or CYP71B16 [AT3G26150] or CYP71B17 [AT3G26160] or CYP71B19 [AT3G26170] or CYP71B21 [AT3G26190] or CYP71B22 [AT3G26200] or CYP71B23 [AT3G26210] or CYP71B3 [AT3G26220] or CYP71B24 [AT3G26230] or CYP71B25 [AT3G26270] or CYP71B4 [AT3G26280] or CYP71B26 [AT3G26290] or CYP71B34 [AT3G26300] or CYP71B35 [AT3G26310] or CYP71B36 [AT3G26320] or PAD3 [AT3G26830] or CYP71B38 [AT3G44250] or BT2 [AT3G48360] or CYP76G1 [AT3G52970] or CYP71B5 [AT3G53280] or CYP71B30P [AT3G53290] or CYP71B31 [AT3G53300] or CYP94D2 [AT3G56630] or CYP71A19 [AT4G13290] or CYP71A20 [AT4G13310] or CYP705A2 [AT4G15350] or CYP705A3 [AT4G15360] or CYP82C4 [AT4G31940] or ROT3 [AT4G36380] or CYP81H1 [AT4G37310] or CYP81D5 [AT4G37320] or CYP81D4 [AT4G37330] or CYP81D3 [AT4G37340] or CYP81D2 [AT4G37360] or CYP81D8 [AT4G37370] or CYP81F3 [AT4G37400] or CYP81F4 [AT4G37410] or CYP91A2 [AT4G37430] or CYP77A9 [AT5G04630] or CYP77A4 [AT5G04660] or CYP78A7 [AT5G09970] or CYP86B1 [AT5G23190] or CYP71A15 [AT5G24950] or CYP71A14 [AT5G24960] or CYP71B11 [AT5G25120] or CYP71B12 [AT5G25130] or CYP71B13 [AT5G25140] or CYP71B14 [AT5G25180] or CYP81D1 [AT5G36220] or CYP71A16 [AT5G42590] or CYP96A4 [AT5G52320] or CYP81F2 [AT5G57220] or CYP71B10 [AT5G57260] or CYP86A1 [AT5G58860]

2. CYP78A8 (cytochrome P450, family 78, subfamily A, polypeptide 8); oxygen binding, EC 1.14.-.-
   Aniline + Oxygen_c → Catechol + NH3_c  (cytosol)
   Genes: CYP78A8 [AT1G01190] or CYP86A4 [AT1G01600] or CYP77B1 [AT1G11600] or CYP71A18 [AT1G11610] or CYP71B28 [AT1G13090] or CYP71B29 [AT1G13100] or CYP78A5 [AT1G13710] or CYP71A12 [AT2G30750] or CYP71A13 [AT2G30770] or CYP71B16 [AT3G26150] or CYP71B17 [AT3G26160] or CYP71B19 [AT3G26170] or CYP71B21 [AT3G26190] or CYP71B22 [AT3G26200] or CYP71B23 [AT3G26210] or CYP71B3 [AT3G26220] or CYP71B24 [AT3G26230] or CYP71B25 [AT3G26270] or CYP71B4 [AT3G26280] or CYP71B26 [AT3G26290] or CYP71B34 [AT3G26300] or CYP71B35 [AT3G26310] or CYP71B36 [AT3G26320] or PAD3 [AT3G26830] or CYP71B38 [AT3G44250] or BT2 [AT3G48360] or CYP76G1 [AT3G52970] or CYP71B5 [AT3G53280] or CYP71B30P [AT3G53290] or CYP71B31 [AT3G53300] or CYP94D2 [AT3G56630] or CYP71A19 [AT4G13290] or CYP71A20 [AT4G13310] or CYP705A2 [AT4G15350] or CYP705A3 [AT4G15360] or CYP82C4 [AT4G31940] or ROT3 [AT4G36380] or CYP81H1 [AT4G37310] or CYP81D5 [AT4G37320] or CYP81D4 [AT4G37330] or CYP81D3 [AT4G37340] or CYP81D2 [AT4G37360] or CYP81D8 [AT4G37370] or CYP81F3 [AT4G37400] or CYP81F4 [AT4G37410] or CYP91A2 [AT4G37430] or CYP77A9 [AT5G04630] or CYP77A4 [AT5G04660] or CYP78A7 [AT5G09970] or CYP86B1 [AT5G23190] or CYP71A15 [AT5G24950] or CYP71A14 [AT5G24960] or CYP71B11 [AT5G25120] or CYP71B12 [AT5G25130] or CYP71B13 [AT5G25140] or CYP71B14 [AT5G25180] or CYP81D1 [AT5G36220] or CYP71A16 [AT5G42590] or CYP96A4 [AT5G52320] or CYP81F2 [AT5G57220] or CYP71B10 [AT5G57260] or CYP86A1 [AT5G58860]

3. CYP78A8 (cytochrome P450, family 78, subfamily A, polypeptide 8); oxygen binding, EC 1.14.-.-
   Nitrobenzene + Oxygen_c → Catechol + Nitrite_c  (cytosol)
   Genes: CYP78A8 [AT1G01190] or CYP86A4 [AT1G01600] or CYP77B1 [AT1G11600] or CYP71A18 [AT1G11610] or CYP71B28 [AT1G13090] or CYP71B29 [AT1G13100] or CYP78A5 [AT1G13710] or CYP71A12 [AT2G30750] or CYP71A13 [AT2G30770] or CYP71B16 [AT3G26150] or CYP71B17 [AT3G26160] or CYP71B19 [AT3G26170] or CYP71B21 [AT3G26190] or CYP71B22 [AT3G26200] or CYP71B23 [AT3G26210] or CYP71B3 [AT3G26220] or CYP71B24 [AT3G26230] or CYP71B25 [AT3G26270] or CYP71B4 [AT3G26280] or CYP71B26 [AT3G26290] or CYP71B34 [AT3G26300] or CYP71B35 [AT3G26310] or CYP71B36 [AT3G26320] or PAD3 [AT3G26830] or CYP71B38 [AT3G44250] or BT2 [AT3G48360] or CYP76G1 [AT3G52970] or CYP71B5 [AT3G53280] or CYP71B30P [AT3G53290] or CYP71B31 [AT3G53300] or CYP94D2 [AT3G56630] or CYP71A19 [AT4G13290] or CYP71A20 [AT4G13310] or CYP705A2 [AT4G15350] or CYP705A3 [AT4G15360] or CYP82C4 [AT4G31940] or ROT3 [AT4G36380] or CYP81H1 [AT4G37310] or CYP81D5 [AT4G37320] or CYP81D4 [AT4G37330] or CYP81D3 [AT4G37340] or CYP81D2 [AT4G37360] or CYP81D8 [AT4G37370] or CYP81F3 [AT4G37400] or CYP81F4 [AT4G37410] or CYP91A2 [AT4G37430] or CYP77A9 [AT5G04630] or CYP77A4 [AT5G04660] or CYP78A7 [AT5G09970] or CYP86B1 [AT5G23190] or CYP71A15 [AT5G24950] or CYP71A14 [AT5G24960] or CYP71B11 [AT5G25120] or CYP71B12 [AT5G25130] or CYP71B13 [AT5G25140] or CYP71B14 [AT5G25180] or CYP81D1 [AT5G36220] or CYP71A16 [AT5G42590] or CYP96A4 [AT5G52320] or CYP81F2 [AT5G57220] or CYP71B10 [AT5G57260] or CYP86A1 [AT5G58860]

4. CYP78A8 (cytochrome P450, family 78, subfamily A, polypeptide 8); oxygen binding, EC 1.14.-.-
   Anthracene + Oxygen_c + 2 H+_c + 2 e- → Anthracene-9,10-dihydrodiol  (cytosol)
   Genes: CYP78A8 [AT1G01190] or CYP86A4 [AT1G01600] or CYP77B1 [AT1G11600] or CYP71A18 [AT1G11610] or CYP71B28 [AT1G13090] or CYP71B29 [AT1G13100] or CYP78A5 [AT1G13710] or CYP71A12 [AT2G30750] or CYP71A13 [AT2G30770] or CYP71B16 [AT3G26150] or CYP71B17 [AT3G26160] or CYP71B19 [AT3G26170] or CYP71B21 [AT3G26190] or CYP71B22 [AT3G26200] or CYP71B23 [AT3G26210] or CYP71B3 [AT3G26220] or CYP71B24 [AT3G26230] or CYP71B25 [AT3G26270] or CYP71B4 [AT3G26280] or CYP71B26 [AT3G26290] or CYP71B34 [AT3G26300] or CYP71B35 [AT3G26310] or CYP71B36 [AT3G26320] or PAD3 [AT3G26830] or CYP71B38 [AT3G44250] or BT2 [AT3G48360] or CYP76G1 [AT3G52970] or CYP71B5 [AT3G53280] or CYP71B30P [AT3G53290] or CYP71B31 [AT3G53300] or CYP94D2 [AT3G56630] or CYP71A19 [AT4G13290] or CYP71A20 [AT4G13310] or CYP705A2 [AT4G15350] or CYP705A3 [AT4G15360] or CYP82C4 [AT4G31940] or ROT3 [AT4G36380] or CYP81H1 [AT4G37310] or CYP81D5 [AT4G37320] or CYP81D4 [AT4G37330] or CYP81D3 [AT4G37340] or CYP81D2 [AT4G37360] or CYP81D8 [AT4G37370] or CYP81F3 [AT4G37400] or CYP81F4 [AT4G37410] or CYP91A2 [AT4G37430] or CYP77A9 [AT5G04630] or CYP77A4 [AT5G04660] or CYP78A7 [AT5G09970] or CYP86B1 [AT5G23190] or CYP71A15 [AT5G24950] or CYP71A14 [AT5G24960] or CYP71B11 [AT5G25120] or CYP71B12 [AT5G25130] or CYP71B13 [AT5G25140] or CYP71B14 [AT5G25180] or CYP81D1 [AT5G36220] or CYP71A16 [AT5G42590] or CYP96A4 [AT5G52320] or CYP81F2 [AT5G57220] or CYP71B10 [AT5G57260] or CYP86A1 [AT5G58860]

5. ketose-bisphosphate aldolase class-II family protein, EC 1.1.-.-
   Anthracene-9,10-dihydrodiol → 9,10-Dihydroxyanthracene + 2 H+_c  (cytosol)
   Genes: AT1G18270 or AT3G03330

Genes: CYP78A8, CYP86A4, CYP77B1, CYP71A18, CYP71B28, CYP71B29, CYP78A5, CYP71A12, CYP71A13, CYP71B16, CYP71B17, CYP71B19, CYP71B21, CYP71B22, CYP71B23, CYP71B3, CYP71B24, CYP71B25, CYP71B4, CYP71B26, CYP71B34, CYP71B35, CYP71B36, PAD3, CYP71B38, BT2, CYP76G1, CYP71B5, CYP71B30P, CYP71B31, CYP94D2, CYP71A19, CYP71A20, CYP705A2, CYP705A3, CYP82C4, ROT3, CYP81H1, CYP81D5, CYP81D4, CYP81D3, CYP81D2, CYP81D8, CYP81F3, CYP81F4, CYP91A2, CYP77A9, CYP77A4, CYP78A7, CYP86B1, CYP71A15, CYP71A14, CYP71B11, CYP71B12, CYP71B13, CYP71B14, CYP81D1, CYP71A16, CYP96A4, CYP81F2, CYP71B10, CYP86A1, AT1G18270, AT3G03330